Pathway: Fatty acid metabolism - Listeria monocytogenes 08-5578 (serotype 1/2a)
KEGG pathway lmn01212
Organism: Listeria monocytogenes 08-5578 (serotype 1/2a) (Prokaryotes > Bacteria > Bacilli > Listeria)
The steps and any description are KEGG's general ones. This genome's genes are matched to them by orthology.
Class: Pathway map

## Fatty acid biosynthesis, elongation (module M00083, complete in this genome)
(1) Acetyl-[acyl-carrier protein] + Malonyl-[acyl-carrier protein] => Acetoacetyl-[acp]. Acetyl-[acyl-carrier protein] + Malonyl-[acyl-carrier protein] <=> Acetoacetyl-[acp] + CO2 + Acyl-carrier protein (R04355, EC 2.3.1.179). Catalysed by 3-oxoacyl-[acyl-carrier-protein] synthase II: LM5578_2404.
(2) Acetoacetyl-[acp] => (3R)-3-Hydroxybutanoyl-[acyl-carrier protein]. (3R)-3-Hydroxybutanoyl-[acyl-carrier protein] + NADP+ <=> Acetoacetyl-[acp] + NADPH + H+ (R04533, EC 1.1.1.100). Catalysed by 3-oxoacyl-[acyl-carrier protein] reductase: LM5578_0042, LM5578_1535, LM5578_2009.
(3) (3R)-3-Hydroxybutanoyl-[acyl-carrier protein] => But-2-enoyl-[acyl-carrier protein]. (3R)-3-Hydroxybutanoyl-[acyl-carrier protein] <=> But-2-enoyl-[acyl-carrier protein] + H2O (R04428, EC 4.2.1.59). Catalysed by 3-hydroxyacyl-[acyl-carrier-protein] dehydratase: LM5578_2719.
(4) But-2-enoyl-[acyl-carrier protein] => Butyryl-[acp]. Butyryl-[acp] + NAD+ <=> But-2-enoyl-[acyl-carrier protein] + NADH + H+ (R04429, EC 1.3.1.9). Catalysed by enoyl-[acyl-carrier protein] reductase I: LM5578_1051; enoyl-[acyl-carrier protein] reductase II: LM5578_0893. Alternatively: Butyryl-[acp] + NADP+ <=> But-2-enoyl-[acyl-carrier protein] + NADPH + H+ (R04430, EC 1.3.1.10, 1.3.1.104). Catalysed by enoyl-[acyl-carrier protein] reductase I: LM5578_1051; enoyl-[acyl-carrier protein] reductase III: LM5578_1835.
(5) Butyryl-[acp] + Malonyl-[acyl-carrier protein] => 3-Oxohexanoyl-[acp]. Butyryl-[acp] + Malonyl-[acyl-carrier protein] <=> 3-Oxohexanoyl-[acp] + CO2 + Acyl-carrier protein (R04952, EC 2.3.1.179). Catalysed by 3-oxoacyl-[acyl-carrier-protein] synthase II: LM5578_2404.
(6) 3-Oxohexanoyl-[acp] => (3R)-3-Hydroxyhexanoyl-[acyl-carrier protein]. (3R)-3-Hydroxyhexanoyl-[acyl-carrier protein] + NADP+ <=> 3-Oxohexanoyl-[acp] + NADPH + H+ (R04953, EC 1.1.1.100). Catalysed by 3-oxoacyl-[acyl-carrier protein] reductase: LM5578_0042, LM5578_1535, LM5578_2009.
(7) (3R)-3-Hydroxyhexanoyl-[acyl-carrier protein] => trans-Hex-2-enoyl-[acp]. (3R)-3-Hydroxyhexanoyl-[acyl-carrier protein] <=> trans-Hex-2-enoyl-[acp] + H2O (R04954, EC 4.2.1.59). Catalysed by 3-hydroxyacyl-[acyl-carrier-protein] dehydratase: LM5578_2719.
(8) trans-Hex-2-enoyl-[acp] => Hexanoyl-[acp]. Hexanoyl-[acp] + NAD+ <=> trans-Hex-2-enoyl-[acp] + NADH + H+ (R04955, EC 1.3.1.9). Catalysed by enoyl-[acyl-carrier protein] reductase I: LM5578_1051; enoyl-[acyl-carrier protein] reductase II: LM5578_0893. Alternatively: Hexanoyl-[acp] + NADP+ <=> trans-Hex-2-enoyl-[acp] + NADPH + H+ (R04956, EC 1.3.1.10, 1.3.1.104). Catalysed by enoyl-[acyl-carrier protein] reductase I: LM5578_1051; enoyl-[acyl-carrier protein] reductase III: LM5578_1835.
(9) Hexanoyl-[acp] + Malonyl-[acyl-carrier protein] => 3-Oxooctanoyl-[acp]. Hexanoyl-[acp] + Malonyl-[acyl-carrier protein] <=> 3-Oxooctanoyl-[acp] + CO2 + Acyl-carrier protein (R04957, EC 2.3.1.179). Catalysed by 3-oxoacyl-[acyl-carrier-protein] synthase II: LM5578_2404.
(10) 3-Oxooctanoyl-[acp] => (3R)-3-Hydroxyoctanoyl-[acyl-carrier protein]. (3R)-3-Hydroxyoctanoyl-[acyl-carrier protein] + NADP+ <=> 3-Oxooctanoyl-[acp] + NADPH + H+ (R04536, EC 1.1.1.100). Catalysed by 3-oxoacyl-[acyl-carrier protein] reductase: LM5578_0042, LM5578_1535, LM5578_2009.
(11) (3R)-3-Hydroxyoctanoyl-[acyl-carrier protein] => trans-Oct-2-enoyl-[acp]. (3R)-3-Hydroxyoctanoyl-[acyl-carrier protein] <=> trans-Oct-2-enoyl-[acp] + H2O (R04537, EC 4.2.1.59). Catalysed by 3-hydroxyacyl-[acyl-carrier-protein] dehydratase: LM5578_2719.
(12) trans-Oct-2-enoyl-[acp] => Octanoyl-[acp]. Octanoyl-[acp] + NAD+ <=> trans-Oct-2-enoyl-[acp] + NADH + H+ (R04958, EC 1.3.1.9). Catalysed by enoyl-[acyl-carrier protein] reductase I: LM5578_1051; enoyl-[acyl-carrier protein] reductase II: LM5578_0893. Alternatively: Octanoyl-[acp] + NADP+ <=> trans-Oct-2-enoyl-[acp] + NADPH + H+ (R04959, EC 1.3.1.10, 1.3.1.104). Catalysed by enoyl-[acyl-carrier protein] reductase I: LM5578_1051; enoyl-[acyl-carrier protein] reductase III: LM5578_1835.
(13) Octanoyl-[acp] + Malonyl-[acyl-carrier protein] => 3-Oxodecanoyl-[acp]. Octanoyl-[acp] + Malonyl-[acyl-carrier protein] <=> 3-Oxodecanoyl-[acp] + CO2 + Acyl-carrier protein (R04960, EC 2.3.1.179). Catalysed by 3-oxoacyl-[acyl-carrier-protein] synthase II: LM5578_2404.
(14) 3-Oxodecanoyl-[acp] => (3R)-3-Hydroxydecanoyl-[acyl-carrier protein]. (3R)-3-Hydroxydecanoyl-[acyl-carrier protein] + NADP+ <=> 3-Oxodecanoyl-[acp] + NADPH (R04534, EC 1.1.1.100). Catalysed by 3-oxoacyl-[acyl-carrier protein] reductase: LM5578_0042, LM5578_1535, LM5578_2009.
(15) (3R)-3-Hydroxydecanoyl-[acyl-carrier protein] => trans-Dec-2-enoyl-[acp]. (3R)-3-Hydroxydecanoyl-[acyl-carrier protein] <=> trans-Dec-2-enoyl-[acp] + H2O (R04535, EC 4.2.1.59). Catalysed by 3-hydroxyacyl-[acyl-carrier-protein] dehydratase: LM5578_2719.
(16) trans-Dec-2-enoyl-[acp] => Decanoyl-[acp]. Decanoyl-[acp] + NAD+ <=> trans-Dec-2-enoyl-[acp] + NADH + H+ (R04961, EC 1.3.1.9). Catalysed by enoyl-[acyl-carrier protein] reductase I: LM5578_1051; enoyl-[acyl-carrier protein] reductase II: LM5578_0893. Alternatively: Decanoyl-[acp] + NADP+ <=> trans-Dec-2-enoyl-[acp] + NADPH + H+ (R04962, EC 1.3.1.10, 1.3.1.104). Catalysed by enoyl-[acyl-carrier protein] reductase I: LM5578_1051; enoyl-[acyl-carrier protein] reductase III: LM5578_1835.
(17) Decanoyl-[acp] + Malonyl-[acyl-carrier protein] => 3-Oxododecanoyl-[acp]. Decanoyl-[acp] + Malonyl-[acyl-carrier protein] <=> 3-Oxododecanoyl-[acp] + CO2 + Acyl-carrier protein (R04963, EC 2.3.1.179). Catalysed by 3-oxoacyl-[acyl-carrier-protein] synthase II: LM5578_2404.
(18) 3-Oxododecanoyl-[acp] => (3R)-3-Hydroxydodecanoyl-[acyl-carrier protein]. (3R)-3-Hydroxydodecanoyl-[acyl-carrier protein] + NADP+ <=> 3-Oxododecanoyl-[acp] + NADPH + H+ (R04964, EC 1.1.1.100). Catalysed by 3-oxoacyl-[acyl-carrier protein] reductase: LM5578_0042, LM5578_1535, LM5578_2009.
(19) (3R)-3-Hydroxydodecanoyl-[acyl-carrier protein] => trans-Dodec-2-enoyl-[acp]. (3R)-3-Hydroxydodecanoyl-[acyl-carrier protein] <=> trans-Dodec-2-enoyl-[acp] + H2O (R04965, EC 4.2.1.59). Catalysed by 3-hydroxyacyl-[acyl-carrier-protein] dehydratase: LM5578_2719.
(20) trans-Dodec-2-enoyl-[acp] => Dodecanoyl-[acyl-carrier protein]. Dodecanoyl-[acyl-carrier protein] + NAD+ <=> trans-Dodec-2-enoyl-[acp] + NADH + H+ (R04724, EC 1.3.1.9). Catalysed by enoyl-[acyl-carrier protein] reductase I: LM5578_1051; enoyl-[acyl-carrier protein] reductase II: LM5578_0893. Alternatively: Dodecanoyl-[acyl-carrier protein] + NADP+ <=> trans-Dodec-2-enoyl-[acp] + NADPH + H+ (R04725, EC 1.3.1.10, 1.3.1.104). Catalysed by enoyl-[acyl-carrier protein] reductase I: LM5578_1051; enoyl-[acyl-carrier protein] reductase III: LM5578_1835.
(21) Dodecanoyl-[acyl-carrier protein] + Malonyl-[acyl-carrier protein] => 3-Oxotetradecanoyl-[acp]. Dodecanoyl-[acyl-carrier protein] + Malonyl-[acyl-carrier protein] <=> 3-Oxotetradecanoyl-[acp] + CO2 + Acyl-carrier protein (R04726, EC 2.3.1.179). Catalysed by 3-oxoacyl-[acyl-carrier-protein] synthase II: LM5578_2404.
(22) 3-Oxotetradecanoyl-[acp] => (3R)-3-Hydroxytetradecanoyl-[acyl-carrier protein]. (3R)-3-Hydroxytetradecanoyl-[acyl-carrier protein] + NADP+ <=> 3-Oxotetradecanoyl-[acp] + NADPH + H+ (R04566, EC 1.1.1.100). Catalysed by 3-oxoacyl-[acyl-carrier protein] reductase: LM5578_0042, LM5578_1535, LM5578_2009.
(23) (3R)-3-Hydroxytetradecanoyl-[acyl-carrier protein] => trans-Tetradec-2-enoyl-[acp]. (3R)-3-Hydroxytetradecanoyl-[acyl-carrier protein] <=> trans-Tetradec-2-enoyl-[acp] + H2O (R04568, EC 4.2.1.59). Catalysed by 3-hydroxyacyl-[acyl-carrier-protein] dehydratase: LM5578_2719.
(24) trans-Tetradec-2-enoyl-[acp] => Tetradecanoyl-[acp]. Tetradecanoyl-[acp] + NAD+ <=> trans-Tetradec-2-enoyl-[acp] + NADH + H+ (R04966, EC 1.3.1.9). Catalysed by enoyl-[acyl-carrier protein] reductase I: LM5578_1051; enoyl-[acyl-carrier protein] reductase II: LM5578_0893. Alternatively: Tetradecanoyl-[acp] + NADP+ <=> trans-Tetradec-2-enoyl-[acp] + NADPH + H+ (R04967, EC 1.3.1.10, 1.3.1.104). Catalysed by enoyl-[acyl-carrier protein] reductase I: LM5578_1051; enoyl-[acyl-carrier protein] reductase III: LM5578_1835.
(25) Tetradecanoyl-[acp] + Malonyl-[acyl-carrier protein] => 3-Oxohexadecanoyl-[acp]. Tetradecanoyl-[acp] + Malonyl-[acyl-carrier protein] <=> 3-Oxohexadecanoyl-[acp] + CO2 + Acyl-carrier protein (R04968, EC 2.3.1.179). Catalysed by 3-oxoacyl-[acyl-carrier-protein] synthase II: LM5578_2404.
(26) 3-Oxohexadecanoyl-[acp] => (3R)-3-Hydroxypalmitoyl-[acyl-carrier protein]. (3R)-3-Hydroxypalmitoyl-[acyl-carrier protein] + NADP+ <=> 3-Oxohexadecanoyl-[acp] + NADPH + H+ (R04543, EC 1.1.1.100). Catalysed by 3-oxoacyl-[acyl-carrier protein] reductase: LM5578_0042, LM5578_1535, LM5578_2009.
(27) (3R)-3-Hydroxypalmitoyl-[acyl-carrier protein] => trans-Hexadec-2-enoyl-[acp]. (3R)-3-Hydroxypalmitoyl-[acyl-carrier protein] <=> trans-Hexadec-2-enoyl-[acp] + H2O (R04544, EC 4.2.1.59). Catalysed by 3-hydroxyacyl-[acyl-carrier-protein] dehydratase: LM5578_2719.
(28) trans-Hexadec-2-enoyl-[acp] => Hexadecanoyl-[acp]. Hexadecanoyl-[acp] + NAD+ <=> trans-Hexadec-2-enoyl-[acp] + NADH + H+ (R04969, EC 1.3.1.9). Catalysed by enoyl-[acyl-carrier protein] reductase I: LM5578_1051; enoyl-[acyl-carrier protein] reductase II: LM5578_0893. Alternatively: Hexadecanoyl-[acp] + NADP+ <=> trans-Hexadec-2-enoyl-[acp] + NADPH + H+ (R04970, EC 1.3.1.10, 1.3.1.104). Catalysed by enoyl-[acyl-carrier protein] reductase I: LM5578_1051; enoyl-[acyl-carrier protein] reductase III: LM5578_1835.

## Fatty acid biosynthesis, initiation (module M00082, complete in this genome)
(1) Acetyl-CoA => Malonyl-CoA. ATP + Acetyl-CoA + HCO3- <=> ADP + Orthophosphate + Malonyl-CoA (R00742, EC 6.4.1.2). Catalysed by acetyl-CoA carboxylase, biotin carboxylase subunit: LM5578_1496; acetyl-CoA carboxylase carboxyl transferase subunit alpha: accA (LM5578_1718); acetyl-CoA carboxylase carboxyl transferase subunit beta: accD (LM5578_1719); acetyl-CoA carboxylase biotin carboxyl carrier protein: LM5578_1495.
(2) Malonyl-CoA => Malonyl-[acyl-carrier protein]. Malonyl-CoA + Acyl-carrier protein <=> CoA + Malonyl-[acyl-carrier protein] (R01626, EC 2.3.1.39). Catalysed by [acyl-carrier-protein] S-malonyltransferase: fabD (LM5578_2010).
(3) From the substrate of step 1: Acetyl-CoA => Acetyl-[acyl-carrier protein]. Reaction R01624. No gene is listed for this step.
(4) Acetyl-[acyl-carrier protein] + Malonyl-[acyl-carrier protein] => Acetoacetyl-[acp]. Reaction R04355 (LM5578_2404), as in step 1 of module M00083.
- Alternative to steps 3-4: Acetyl-CoA + Malonyl-[acyl-carrier protein] => Acetoacetyl-[acp]. Acetyl-CoA + Malonyl-[acyl-carrier protein] <=> Acetoacetyl-[acp] + CoA + CO2 (R10707, EC 2.3.1.180). Catalysed by 3-oxoacyl-[acyl-carrier-protein] synthase III: LM5578_2405.

## Further reactions
- 3-Oxohexanoyl-CoA <=> Butanoyl-CoA + Acetyl-CoA. Acetyl-CoA + Butanoyl-CoA <=> CoA + 3-Oxohexanoyl-CoA (R01177, EC 2.3.1.9). Catalysed by acetyl-CoA C-acetyltransferase: LM5578_1555.
- Acetoacetyl-CoA <=> Acetyl-CoA. 2 Acetyl-CoA <=> CoA + Acetoacetyl-CoA (R00238, EC 2.3.1.9). Catalysed by acetyl-CoA C-acetyltransferase: LM5578_1555.
- Hexadecanoyl-[acp] => 3-Oxostearoyl-[acp]. Hexadecanoyl-[acp] + Malonyl-[acyl-carrier protein] <=> 3-Oxostearoyl-[acp] + Acyl-carrier protein + CO2 (R07762, EC 2.3.1.179). Catalysed by 3-oxoacyl-[acyl-carrier-protein] synthase II: LM5578_2404.
- 3-Oxostearoyl-[acp] => (3R)-3-Hydroxyoctadecanoyl-[acyl-carrier protein]. 3-Oxostearoyl-[acp] + NADPH + H+ <=> (3R)-3-Hydroxyoctadecanoyl-[acyl-carrier protein] + NADP+ (R07763, EC 1.1.1.100). Catalysed by 3-oxoacyl-[acyl-carrier protein] reductase: LM5578_0042, LM5578_1535, LM5578_2009.
- (3R)-3-Hydroxyoctadecanoyl-[acyl-carrier protein] => (2E)-Octadecenoyl-[acp]. (3R)-3-Hydroxyoctadecanoyl-[acyl-carrier protein] <=> (2E)-Octadecenoyl-[acp] + H2O (R07764, EC 2.3.1.-, 4.2.1.-). Catalysed by 3-hydroxyacyl-[acyl-carrier-protein] dehydratase: LM5578_2719.
- (2E)-Octadecenoyl-[acp] => Octadecanoyl-[acyl-carrier protein]. (2E)-Octadecenoyl-[acp] + NADH + H+ <=> Octadecanoyl-[acyl-carrier protein] + NAD+ (R07765, EC 1.3.1.9). Catalysed by enoyl-[acyl-carrier protein] reductase I: LM5578_1051; enoyl-[acyl-carrier protein] reductase II: LM5578_0893.

## Modules complete in this genome
- Fatty acid biosynthesis, initiation (M00082)
- Fatty acid biosynthesis, elongation (M00083)
